Path2Models BMID000000141119: Valine, leucine and isoleucine biosynthesis
Organism: Geobacillus sp. (strain Y412MC52)
24 reactions and 27 genes.
The model assigns no subsystems; reactions are grouped by the KEGG pathway of their KEGG reaction, so a group may be only a fragment of its pathway. Arrows are two-way because the pipeline did not curate directions.

- H2O + citraconate(2-) <=> D-erythro-3-methylmalate(2-) in the intracellular. R03898 (EC 4.2.1.35), encoded by GYMC52_2691 or GYMC52_2692 or GYMC52_3617 or GYMC52_3618. KEGG R03898.
- NADH(2-) + CO(2) + 2-oxobutanoate <=> D-erythro-3-methylmalate(2-) + NAD(+) in the intracellular. (2R,3S)-3-methylmalate:NAD+ oxidoreductase (EC 1.1.1.85, 1.1.1.n5), encoded by GYMC52_2693. KEGG R00994.
- H(+) + NADH(2-) + NH4(+) + 4-methyl-2-oxopentanoate <=> L-leucine zwitterion + H2O + NAD(+) in the intracellular. L-leucine:NAD+ oxidoreductase (deaminating) (EC 1.4.1.9), encoded by GYMC52_2403 or GYMC52_2699. KEGG R01088.
- 4-methyl-2-oxopentanoate + L-glutamate <=> L-leucine zwitterion + 2-oxoglutarate in the intracellular. L-Leucine:2-oxoglutarate aminotransferase (EC 2.6.1.42, 2.6.1.6, 2.6.1.67), encoded by GYMC52_2699 or GYMC52_2403 or MetaCyc_GH52_2793_MONOMER. KEGG R01090.
- 3-methyl-2-oxobutanoate + L-glutamate <=> L-valine zwitterion + 2-oxoglutarate in the intracellular. L-Valine:2-oxoglutarate aminotransferase (EC 2.6.1.42, 2.6.1.6), encoded by GYMC52_2699 or GYMC52_2403 or MetaCyc_GH52_2793_MONOMER. KEGG R01214.
- 2-oxoglutarate + L-isoleucine zwitterion <=> (S)-3-methyl-2-oxovalerate + L-glutamate in the intracellular. L-Isoleucine:2-oxoglutarate aminotransferase (EC 2.6.1.42, 2.6.1.67), encoded by GYMC52_2699 or GYMC52_2403 or MetaCyc_GH52_2793_MONOMER. KEGG R02199.
- H2O + (S)-3-methyl-2-oxovalerate <=> (2R,3R)-2,3-dihydroxy-3-methylpentanoate in the intracellular. (R)-2,3-Dihydroxy-3-methylpentanoate hydro-lyase (EC 4.2.1.9), encoded by GYMC52_2001 or MetaCyc_GH52_2090_MONOMER. KEGG R05070.
- H(+) + (R)-3-hydroxy-3-methyl-2-oxopentanoate + NADPH <=> (2R,3R)-2,3-dihydroxy-3-methylpentanoate + NADP(+) in the intracellular. (R)-2,3-Dihydroxy-3-methylpentanoate:NADP+ oxidoreductase (isomerizing) (EC 1.1.1.86), encoded by GYMC52_2695. KEGG R05068.
- H(+) + 3-hydroxy-3-methyl-2-oxobutanoate + NADPH <=> NADP(+) + 2,3-dihydroxy-3-methylbutanoate in the intracellular. (R)-2,3-Dihydroxy-3-methylbutanoate:NADP+ oxidoreductase (isomerizing) (EC 1.1.1.86), encoded by GYMC52_2695. KEGG R04440.
- 2,3-dihydroxy-3-methylbutanoate <=> H2O + 3-methyl-2-oxobutanoate in the intracellular. 2,3-Dihydroxy-3-methylbutanoate hydro-lyase (EC 4.2.1.9), encoded by GYMC52_2001 or MetaCyc_GH52_2090_MONOMER. KEGG R01209, R04441.
- H2O + acetyl-CoA(4-) + 3-methyl-2-oxobutanoate <=> H(+) + CoA + (2S)-2-isopropylmalate(2-) in the intracellular. acetyl-CoA:3-methyl-2-oxobutanoate C-acetyltransferase (thioester-hydrolysing, carboxymethyl-forming) (EC 2.3.3.13, 4.1.3.12), encoded by GYMC52_2694 or MetaCyc_GH52_2788_MONOMER. KEGG R01213.
- (2S)-2-isopropylmalate(2-) <=> 2-isopropylmaleate(2-) + H2O in the intracellular. 2-Isopropylmalate hydro-lyase (EC 4.2.1.33), encoded by GYMC52_2691 or GYMC52_2692 or GYMC52_3617 or GYMC52_3618 or MetaCyc_GH52_3732_MONOMER or MetaCyc_GH52_3733_MONOMER or MetaCyc_GH52_2785_MONOMER or MetaCyc_GH52_2786_MONOMER. KEGG R03968.
- (2R,3S)-3-isopropylmalate(2-) <=> 2-isopropylmaleate(2-) + H2O in the intracellular. 3-Isopropylmalate hydro-lyase (EC 4.2.1.33), encoded by GYMC52_2691 or GYMC52_2692 or GYMC52_3617 or GYMC52_3618 or MetaCyc_GH52_3732_MONOMER or MetaCyc_GH52_3733_MONOMER or MetaCyc_GH52_2785_MONOMER or MetaCyc_GH52_2786_MONOMER. KEGG R04001.
- H(+) + NADH(2-) + NH4(+) + 3-methyl-2-oxobutanoate <=> L-valine zwitterion + H2O + NAD(+) in the intracellular. L-Valine:NAD+ oxidoreductase(deaminating) (EC 1.4.1.23, 1.4.1.9), encoded by GYMC52_2403 or GYMC52_2699. KEGG R01434.
- H(+) + NADH(2-) + (2S)-2-isopropyl-3-oxosuccinate(2-) <=> NAD(+) + (2R,3S)-3-isopropylmalate(2-) in the intracellular. 3-Isopropylmalate:NAD+ oxidoreductase (EC 1.1.1.85), encoded by GYMC52_2693 or MetaCyc_GH52_2787_MONOMER. KEGG R04426.
- H2O + L-isoleucine zwitterion + NAD(+) <=> H(+) + NADH(2-) + NH4(+) + (S)-3-methyl-2-oxovalerate in the intracellular. L-Isoleucine:NAD+ oxidoreductase(deaminating) (EC 1.4.1.9), encoded by GYMC52_2403 or GYMC52_2699. KEGG R02196.
- NH4(+) + 2-oxobutanoate <=> L-threonine zwitterion in the intracellular. L-threonine ammonia-lyase (2-oxobutanoate-forming) (EC 4.3.1.19), encoded by GYMC52_1559 or GYMC52_1716 or MetaCyc_GH52_1636_MONOMER or MetaCyc_GH52_1804_MONOMER. KEGG R00996.
- 3-methyl-2-oxobutanoate + L-alanine zwitterion <=> L-valine zwitterion + pyruvate in the intracellular. L-Valine:pyruvate aminotransferase (EC 2.6.1.66), encoded by GYMC52_2403 or GYMC52_2699. KEGG R01215.
- H(+) + 2-oxobutanoate + pyruvate <=> (S)-2-hydroxy-2-ethyl-3-oxobutanoate + CO(2) in the intracellular. pyruvate:2-oxobutanoate acetaldehydetransferase (decarboxylating) (EC 2.2.1.6, 4.1.3.18), encoded by GYMC52_0374 or GYMC52_2697 or GYMC52_2698 or MetaCyc_GH52_2791_MONOMER or MetaCyc_GH52_2792_MONOMER. KEGG R08648.
- (S)-2-hydroxy-2-ethyl-3-oxobutanoate <=> (R)-3-hydroxy-3-methyl-2-oxopentanoate in the intracellular. (S)-2-Aceto-2-hydroxybutanoate:NADP+ oxidoreductase (isomerizing) (EC 1.1.1.86, 5.4.99.3), encoded by GYMC52_2695. KEGG R05069.
- H(+) + 2 pyruvate <=> CO(2) + 2-acetyllactate in the intracellular. pyruvate:pyruvate acetaldehydetransferase (decarboxylating) (EC 2.2.1.6, 4.1.3.18), encoded by GYMC52_0374 or GYMC52_2697 or GYMC52_2698 or MetaCyc_GH52_2791_MONOMER or MetaCyc_GH52_2792_MONOMER. KEGG R00006, R00226.
- 3-hydroxy-3-methyl-2-oxobutanoate <=> 2-acetyllactate in the intracellular. 2-Acetolactate methylmutase (EC 1.1.1.86, 5.4.99.3), encoded by GYMC52_2695. KEGG R03052, R05071.
- H(+) + (2S)-2-isopropyl-3-oxosuccinate(2-) <=> CO(2) + 4-methyl-2-oxopentanoate in the intracellular. R01652 (EC 1.1.1.85), encoded by GYMC52_2693. KEGG R01652.
- H2O + citraconate(2-) <=> D-citramalate(2-) in the intracellular. (R)-2-Methylmalate hydro-lyase (EC 4.2.1.35), encoded by GYMC52_2691 or GYMC52_2692 or GYMC52_3617 or GYMC52_3618. KEGG R03896.

Genes: GYMC52_1559, GYMC52_1716, MetaCyc_GH52_1636_MONOMER, MetaCyc_GH52_1804_MONOMER, GYMC52_2403, GYMC52_2699, MetaCyc_GH52_2793_MONOMER, GYMC52_2691, GYMC52_2692, GYMC52_3617, GYMC52_3618, GYMC52_2693, GYMC52_2695, MetaCyc_GH52_3732_MONOMER, MetaCyc_GH52_3733_MONOMER, MetaCyc_GH52_2785_MONOMER, MetaCyc_GH52_2786_MONOMER, MetaCyc_GH52_2787_MONOMER, GYMC52_2694, MetaCyc_GH52_2788_MONOMER, GYMC52_2001, MetaCyc_GH52_2090_MONOMER, GYMC52_0374, GYMC52_2697, GYMC52_2698, MetaCyc_GH52_2791_MONOMER, MetaCyc_GH52_2792_MONOMER